One subsystem of Path2Models BMID000000140384, a genome-scale metabolic model of Mycobacterium africanum (strain GM041182): 51 reactions and 50 genes.
The model assigns no subsystems; reactions are grouped by the KEGG pathway of their KEGG reaction, so a group may be only a fragment of its pathway. Arrows are two-way because the pipeline did not curate directions.

reaction | equation | compartment | EC | gene rule | PMID
protoheme IX farnesyltransferase | H2O + heme b + Farnesyl diphosphate ⇌ diphosphate(3-) + ferroheme o | intracellular | 2.5.1.- | MAF_14730 | -
R07412 | ferroheme o ⇌ heme a | intracellular | - | MAF_14780 | -
L-glutamate:tRNA(Glu) ligase (AMP-forming) | ATP + L-glutamate + tRNA(Glu) ⇌ diphosphate(3-) + AMP + L-glutamyl-tRNA(Glu) | intracellular | 6.1.1.17, 6.1.1.24 | MAF_29970 or MetaCyc_GJCK_3019_MONOMER | -
L-glutamate-semialdehyde: NADP+ oxidoreductase(L-glutamyl-tRNA(Glu)-forming) | H(+) + NADPH + L-glutamyl-tRNA(Glu) ⇌ (S)-4-amino-5-oxopentanoic acid zwitterion + NADP(+) + tRNA(Glu) | intracellular | 1.2.1.70 | MAF_05160 or MetaCyc_GJCK_517_MONOMER | -
(S)-4-Amino-5-oxopentanoate 4,5-aminomutase | 5-aminolevulinate ⇌ (S)-4-amino-5-oxopentanoic acid zwitterion | intracellular | 5.4.3.8 | MAF_05310 or MetaCyc_GJCK_532_MONOMER | -
magnesium-protoporphyrin-IX 13-monomethyl ester,NADPH:oxygen oxidoreductase (hydroxylating) | H2O + NADP(+) + 131-hydroxy-magnesium-protoporphyrin IX 13-monomethyl ester ⇌ H(+) + dioxygen + NADPH + magnesium-protoporphyrin IX 13-monomethyl ester | intracellular | 1.14.13.81 | - | -
S-adenosyl-L-methionine:magnesium-protoporphyrin-IX O-methyltransferase | S-adenosyl-L-homocysteine + magnesium-protoporphyrin IX 13-monomethyl ester ⇌ S-adenosyl-L-methionine + Mg-protoporphyrin | intracellular | 2.1.1.11 | - | -
coproporphyrinogen-III:S-adenosyl-L-methionine oxidoreductase(decarboxylating) | 2 CO(2) + 2 5'-deoxyadenosine + protoporphyrinogen(2-) + 2 L-methionine zwitterion ⇌ 2 S-adenosyl-L-methionine + coproporphyrinogen III(4-) | intracellular | 1.3.99.22 | MAF_24020 or MetaCyc_GJCK_2416_MONOMER | -
S-adenosyl-L-methionine:uroporphyrin-III C-methyltransferase | H(+) + 2 S-adenosyl-L-homocysteine + dihydrosirohydrochlorin ⇌ 2 S-adenosyl-L-methionine + uroporphyrinogen III(8-) | intracellular | 2.1.1.107 | MAF_05180 or MAF_28520 | -
S-adenosyl-L-methionine:cobalt-factor-II C20-methyltransferase | H(+) + S-adenosyl-L-homocysteine + cobalt-factor III ⇌ S-adenosyl-L-methionine + cobalt-sirohydrochlorin | intracellular | 2.1.1.151 | MAF_20810 | -
R05809 | S-adenosyl-L-homocysteine + cobalt-precorrin 4 ⇌ S-adenosyl-L-methionine + cobalt-precorrin 3 | intracellular | 2.1.1.131 | MAF_20810 | -
cobalt-precorrin-4 methyltransferase | H(+) + S-adenosyl-L-homocysteine + cobalt-precorrin 5 ⇌ S-adenosyl-L-methionine + cobalt-precorrin 4 | intracellular | 2.1.1.133 | MAF_20860 | -
S-adenosyl-L-methionine:precorrin-4 C20-methyltransferase | H(+) + precorrin-3A(7-) + S-adenosyl-L-homocysteine ⇌ S-adenosyl-L-methionine + dihydrosirohydrochlorin | intracellular | 2.1.1.130 | MAF_20810 | -
S-adenosyl-L-methionine:precorrin-3B C17-methyltransferase | 2 H(+) + precorrin-4(8-) + S-adenosyl-L-homocysteine ⇌ precorrin-3B(7-) + S-adenosyl-L-methionine | intracellular | 2.1.1.131 | MAF_20810 | -
S-adenosyl-L-methionine:precorrin-4 C11 methyltransferase | H(+) + precorrin-5(8-) + S-adenosyl-L-homocysteine ⇌ precorrin-4(8-) + S-adenosyl-L-methionine | intracellular | 2.1.1.133 | MAF_20860 or MetaCyc_GJCK_2100_MONOMER | -
precorrin-3A,NADH:oxygen oxidoreductase (20-hydroxylating) | H(+) + NADH(2-) + precorrin-3A(7-) + dioxygen ⇌ precorrin-3B(7-) + H2O + NAD(+) | intracellular | 1.14.13.83 | MAF_20790 | -
S-Adenosyl-L-methionine:uroporphyrin-III C-methyltransferase | H(+) + NADH(2-) + sirohydrochlorin ⇌ NAD(+) + dihydrosirohydrochlorin | intracellular | 1.3.1.76, 2.1.1.107 | MAF_28520 | -
Uroporphyrinogen-III carboxy-lyase | 4 H(+) + uroporphyrinogen III(8-) ⇌ 4 CO(2) + coproporphyrinogen III(4-) | intracellular | 4.1.1.37 | MAF_26820 or MetaCyc_GJCK_2704_MONOMER | -
Uroporphyrinogen I carboxy-lyase | 4 H(+) + uroporphyrinogen I ⇌ 4 CO(2) + coproporphyrinogen I | intracellular | 4.1.1.37 | MAF_26820 or MetaCyc_GJCK_2704_MONOMER | -
Coproporphyrinogen:oxygen oxidoreductase(decarboxylating) | 2 H(+) + dioxygen + coproporphyrinogen III(4-) ⇌ 2 CO(2) + 2 H2O + protoporphyrinogen(2-) | intracellular | 1.3.3.3 | MAF_24020 | -
protoporphyrinogen-IX:oxygen oxidoreductase | 3 hydrogen peroxide + Protoporphyrin ⇌ protoporphyrinogen(2-) + 3 dioxygen | intracellular | 1.3.3.4 | MAF_26810 or MetaCyc_GJCK_2703_MONOMER | -
magnesium-protoporphyrin-IX 13-monomethyl ester,NADPH:oxygen oxidoreductase (hydroxylating) | 2 H2O + NADP(+) + 131-oxo-magnesium-protoporphyrin IX 13-monomethyl ester ⇌ H(+) + dioxygen + NADPH + 131-hydroxy-magnesium-protoporphyrin IX 13-monomethyl ester | intracellular | 1.14.13.81 | - | -
magnesium-protoporphyrin-IX 13-monomethyl ester,NADPH:oxygen oxidoreductase (hydroxylating) | 2 H2O + NADP(+) + divinyl protochlorophyllide a ⇌ H(+) + dioxygen + NADPH + 131-oxo-magnesium-protoporphyrin IX 13-monomethyl ester | intracellular | 1.14.13.81 | - | -
protoporphyrinogen IX:menaquinone oxidoreductase | Protoporphyrin + 3 Menaquinol ⇌ protoporphyrinogen(2-) + 3 Menaquinone | intracellular | 1.3.5.3 | MAF_26810 | -
Hydroxymethylbilane hydro-lyase(cyclizing) | H2O + uroporphyrinogen III(8-) ⇌ preuroporphyrinogen(8-) | intracellular | 4.2.1.75 | MAF_02610 or MAF_05180 | -
porphobilinogen:(4-[2-carboxyethyl]-3-[carboxymethyl]pyrrol-2-yl)methyltransferase (hydrolysing) | H2O + 4 porphobilinogen(1-) ⇌ 4 NH4(+) + preuroporphyrinogen(8-) | intracellular | 2.5.1.61, 4.2.1.24, 4.3.1.8 | MAF_05170 | -
Magnesium-protoporphyrin IX chelatase | H2O + ATP + Mg(2+) + Protoporphyrin ⇌ 3 H(+) + ADP + phosphate + Mg-protoporphyrin | intracellular | 6.6.1.1 | MAF_09670 or MAF_28550 or MetaCyc_GJCK_976_MONOMER or MetaCyc_GJCK_2876_MONOMER | -
Chlorophyllide-a:NADP+ 7,8-oxidoreductase | H(+) + NADPH + monovinyl protochlorophyllide a ⇌ NADP(+) + chlorophyllide a | intracellular | 1.3.1.33 | MetaCyc_GJCK_305_MONOMER | -
ATP-dependent ferredoxin:protochlorophyllide-a 7,8-oxidoreductase | reduced ferredoxin + 2 ATP + chlorophyllide a ⇌ oxidized ferredoxin + 2 ADP + 2 phosphate + monovinyl protochlorophyllide a | intracellular | 1.3.7.7 | - | -
chlorophyllide-a:NADP+ oxidoreductase | H(+) + NADPH + divinyl protochlorophyllide a ⇌ NADP(+) + monovinyl protochlorophyllide a | intracellular | 1.3.1.33, 1.3.1.75 | - | -
R05222 | H(+) + GTP + adenosylcobinamide phosphate(1-) ⇌ diphosphate(3-) + adenosylcobinamide-GDP | intracellular | 2.7.7.62 | MAF_02550 or MetaCyc_GJCK_255_MONOMER | -
R05223 | H(+) + GMP(3-) + adenosylcobalamin ⇌ adenosylcobinamide-GDP + alpha-ribazole | intracellular | 2.7.8.26 | MAF_22190 or MetaCyc_GJCK_2230_MONOMER | -
R04594 | alpha-ribazole + phosphate ⇌ alpha-ribazole 5'-phosphate(2-) + H2O | intracellular | 3.1.3.73 | - | -
Nicotinate-nucleotide:dimethylbenzimidazole phospho-D-ribosyltransferase | H(+) + alpha-ribazole 5'-phosphate(2-) + nicotinate ⇌ 5,6-dimethylbenzimidazole + nicotinate beta-D-ribonucleotide | intracellular | 2.4.2.21 | MAF_22180 or MetaCyc_GJCK_2229_MONOMER | -
protoheme ferro-lyase (protoporphyrin-forming) | 2 H(+) + heme b ⇌ Fe(2+) + Protoporphyrin | intracellular | 4.99.1.1 | MAF_15080 or MetaCyc_GJCK_1524_MONOMER | -
S-Adenosyl-L-methionine:uroporphyrin-III C-methyltransferase | H(+) + 2 H(+) + siroheme ⇌ Fe(2+) + sirohydrochlorin | intracellular | 4.99.1.4 | MAF_28520 | -
5-aminolevulinate hydro-lyase (adding 5-aminolevulinate and cyclizing; porphobilinogen-forming) | H(+) + 2 H2O + porphobilinogen(1-) ⇌ 2 5-aminolevulinate | intracellular | 4.2.1.24 | MAF_05190 or MetaCyc_GJCK_520_MONOMER | -
Precorrin 8X 11,12-methylmutase | H(+) + precorrin-8X(7-) ⇌ hydrogenobyrinate | intracellular | 5.4.1.2 | MAF_20800 or MetaCyc_GJCK_2095_MONOMER | -
R05224 | 2 H2O + 2 ATP + 2 L-glutamine zwitterion + hydrogenobyrinate ⇌ 2 H(+) + 2 ADP + 2 L-glutamate + 2 phosphate + hydrogenobyrinate a,c-diamide | intracellular | 6.3.5.9 | MAF_28530 or MetaCyc_GJCK_2874_MONOMER | -
cobyrinate:L-glutamine amido-ligase (ADP-forming) | 2 H(+) + 2 ADP + 2 L-glutamate + 2 phosphate + cob(II)yrinic acid a,c diamide(4-) ⇌ cob(II)yrinate(6-) + 2 H2O + 2 ATP + 2 L-glutamine zwitterion | intracellular | 6.3.5.11 | MAF_28530 | -
R05814 | cob(II)yrinate(6-) ⇌ cobalt-precorrin-8X | intracellular | 5.4.1.2 | MAF_20800 | -
R05225 | 4 H(+) + 4 ADP + adenosylcobyrate + 4 L-glutamate + 4 phosphate ⇌ adenosylcob(III)yrinate a,c-diamide + 4 H2O + 4 ATP + 4 L-glutamine zwitterion | intracellular | 6.3.5.10 | MAF_02560 or MetaCyc_GJCK_256_MONOMER or MetaCyc_GJCK_3745_MONOMER | -
ATP:cob(I)yrinic acid-a,c-diamide Cobeta-adenosyltransferase | H(+) + ATP + Cob(I)yrinate a,c diamide ⇌ adenosylcob(III)yrinate a,c-diamide + triphosphate(4-) | intracellular | 2.5.1.17 | MAF_28540 | -
ATP:cobinamide Cobeta-adenosyltransferase | H(+) + cob(I)inamide + ATP ⇌ triphosphate(4-) + adenosylcobinamide | intracellular | 2.5.1.17 | MAF_28540 or MetaCyc_GJCK_2875_MONOMER | -
R05221 | H(+) + ADP + adenosylcobinamide phosphate(1-) ⇌ ATP + adenosylcobinamide | intracellular | 2.7.1.156 | MAF_02550 | -
R06558 | H(+) + GTP + adenosylcobinamide ⇌ H(+) + GDP(2-) + adenosylcobinamide phosphate(1-) | intracellular | 2.7.1.156 | MAF_02550 | -
adenosylcobyric acid:(R)-1-aminopropan-2-yl phosphate ligase | H(+) + ADP + adenosylcobinamide phosphate(1-) + phosphate ⇌ (R)-1-ammoniopropan-2-yl phosphate(1-) + ATP + adenosylcobyrate | intracellular | 6.3.1.10 | MAF_22470 or MetaCyc_GJCK_2259_MONOMER | -
adenosylcobyric acid:(R)-1-aminopropan-2-ol ligase (ADP-forming) | H(+) + adenosylcobinamide + ADP + phosphate ⇌ (2R)-2-hydroxypropylammonium + ATP + adenosylcobyrate | intracellular | 6.3.1.10 | MAF_22470 | -
adenosylcobinamide amidohydrolase | H2O + adenosylcobinamide ⇌ (2R)-2-hydroxypropylammonium + adenosylcobyrate | intracellular | 3.5.1.90 | MAF_22470 | -
ATP:cob(I)alamin Co-beta-adenosyltransferase | H(+) + ATP + cob(I)alamin ⇌ triphosphate(4-) + adenosylcobalamin | intracellular | 2.5.1.17 | MetaCyc_GJCK_2875_MONOMER | -
hydrogenobyrinic-acid-a,c-diamide:cobalt cobalt-ligase (ADP-forming) | H2O + ATP + Co(2+) + hydrogenobyrinate a,c-diamide ⇌ 3 H(+) + ADP + phosphate + cob(II)yrinic acid a,c diamide(4-) | intracellular | 6.6.1.2 | MAF_20770 or MetaCyc_GJCK_2092_MONOMER | -

Subsystem: Porphyrin and chlorophyll metabolism